One subsystem of target_model_Cluster36_t1pks_otherks (kaist-sbml/gem), a genome-scale metabolic model of an organism or community that the file does not name: 18 reactions and 25 genes.

1. Alanyl-tRNA synthetase, EC 6.1.1.7
   tRNA(Ala) + ATP + L-Alanine → Diphosphate + AMP + L-Alanyl-tRNA(Ala)  (cytoplasm)
   Genes: SAP1_RS35300

2. Arginyl-tRNA synthetase, EC 6.1.1.19
   ATP + L-Arginine + tRNA(Arg) → Diphosphate + L-Arginyl-tRNA(Arg) + AMP  (cytoplasm)
   Genes: SAP1_RS24600

3. Aspartyl-tRNA synthetase, EC 6.1.1.12, 6.1.1.23
   tRNA(Asp) + ATP + L-Aspartate → Diphosphate + L-Aspartyl-tRNA(Asp) + AMP  (cytoplasm)
   Genes: SAP1_RS22790

4. Cysteinyl-tRNA synthetase, EC 6.1.1.15, 6.1.1.16
   tRNA(Cys) + ATP + L-Cysteine → Diphosphate + AMP + L-Cysteinyl-tRNA(Cys)  (cytoplasm)
   Genes: SAP1_RS20555 or SAP1_RS34245

5. Glycyl-tRNA synthetase, EC 6.1.1.14
   tRNA(Gly) + Glycine + ATP → Diphosphate + AMP + Glycyl-tRNA(Gly)  (cytoplasm)
   Genes: SAP1_RS29155

6. Histidyl-tRNA synthetase, EC 6.1.1.21
   tRNA(His) + L-Histidine + ATP → Diphosphate + AMP + L-Histidyl-tRNA(His)  (cytoplasm)
   Genes: SAP1_RS35270

7. Isoleucyl-tRNA synthetase, EC 6.1.1.5
   L-Isoleucine + tRNA(Ile) + ATP → Diphosphate + L-Isoleucyl-tRNA(Ile) + AMP  (cytoplasm)
   Genes: SAP1_RS31640

8. Leucyl-tRNA synthetase, EC 6.1.1.4
   L-Leucine + tRNA(Leu) + ATP → Diphosphate + L-Leucyl-tRNA(Leu) + AMP  (cytoplasm)
   Genes: SAP1_RS28405

9. Lysyl-tRNA synthetase, EC 6.1.1.6
   tRNA(Lys) + L-Lysine + ATP → L-Lysine-tRNA (Lys) + AMP + Diphosphate  (cytoplasm)
   Genes: SAP1_RS24605 or SAP1_RS31135 or SAP1_RS37570 or SAP1_RS24210

10. Methionyl-tRNA synthetase, EC 6.1.1.10
   tRNA(Met) + L-Methionine + ATP → Diphosphate + L-Methionyl-tRNA (Met) + AMP  (cytoplasm)
   Genes: SAP1_RS22835

11. Methionyl-tRNA formyltransferase, EC 2.1.2.9
   L-Methionyl-tRNA (Met) + 10-Formyltetrahydrofolate → N-Formylmethionyl-tRNA + 5,6,7,8-Tetrahydrofolate + H+  (cytoplasm)
   Genes: SAP1_RS35440

12. Phenylalanyl-tRNA synthetase, EC 6.1.1.20
   L-Phenylalanine + ATP + tRNA(Phe) → L-Phenylalanyl-tRNA(Phe) + AMP + Diphosphate  (cytoplasm)
   Genes: SAP1_RS34725 and SAP1_RS34720

13. Prolyl-tRNA synthetase, EC 6.1.1.15
   L-Proline + ATP + tRNA(Pro) → Diphosphate + AMP + L-Prolyl-tRNA(Pro)  (cytoplasm)
   Genes: SAP1_RS13385

14. Seryl-tRNA synthetase, EC 6.1.1.11
   L-Serine + ATP + tRNA(Ser) → AMP + Diphosphate + L-Seryl-tRNA(Ser)  (cytoplasm)
   Genes: SAP1_RS22020 or SAP1_RS12035

15. Threonyl-tRNA synthetase, EC 6.1.1.3
   L-Threonine + tRNA(Thr) + ATP → Diphosphate + L-Threonyl-tRNA(Thr) + AMP  (cytoplasm)
   Genes: SAP1_RS35155

16. Tryptophanyl-tRNA synthetase, EC 6.1.1.2
   tRNA(Trp) + L-Tryptophan + ATP → L-Tryptophanyl-tRNA(Trp) + AMP + Diphosphate  (cytoplasm)
   Genes: SAP1_RS17740 or SAP1_RS24470

17. tyrosyl-tRNA synthetase, EC 6.1.1.1
   L-Tyrosine + tRNA(Tyr) + ATP → Diphosphate + L-Tyrosyl-tRNA(Tyr) + AMP  (cytoplasm)
   Genes: SAP1_RS33295

18. Valyl-tRNA synthetase, EC 6.1.1.9
   L-Valine + ATP + tRNA(Val) → Diphosphate + AMP + L-Valyl-tRNA(Val)  (cytoplasm)
   Genes: SAP1_RS28205 or SAP1_RS31640

Subsystem: tRNA Charging